One subsystem of P3_D2 (Mvgnu/glyclact), a genome-scale metabolic model of an organism or community that the file does not name: 25 reactions and 29 genes.
The model file names no subsystems; reactions are grouped by the subsystem or pathway that their identifiers have in BiGG, VMH, KEGG or MetaCyc, so a group may be only a fragment of its pathway.

1. Adenylosuccinate synthase, EC 6.3.4.4
   L-Aspartate + GTP + IMP → N6-(1,2-Dicarboxyethyl)-AMP + GDP + 2 H+ + Phosphate  (cytosol)
   Genes: HCFLCFEL_00377

2. Adenylsuccinate lyase, EC 4.3.2.2
   N6-(1,2-Dicarboxyethyl)-AMP ⇌ AMP + Fumarate  (cytosol)
   Genes: HCFLCFEL_00621

3. Adenylosuccinate lyase, EC 4.3.2.2
   (S)-2-[5-Amino-1-(5-phospho-D-ribosyl)imidazole-4-carboxamido]succinate ⇌ 5-Amino-1-(5-Phospho-D-ribosyl)imidazole-4-carboxamide + Fumarate  (cytosol)
   Genes: HCFLCFEL_00621

4. Phosphoribosylaminoimidazolecarboxamide formyltransferase, EC 2.1.2.3
   10-Formyltetrahydrofolate + 5-Amino-1-(5-Phospho-D-ribosyl)imidazole-4-carboxamide ⇌ 5-Formamido-1-(5-phospho-D-ribosyl)imidazole-4-carboxamide + 5,6,7,8-Tetrahydrofolate  (cytosol)
   Genes: HCFLCFEL_02885

5. IMP cyclohydrolase, EC 2.1.2.3, 3.5.4.10
   H2O + IMP ⇌ 5-Formamido-1-(5-phospho-D-ribosyl)imidazole-4-carboxamide  (cytosol)
   Genes: HCFLCFEL_02885

6. Phosphoribosylglycinamide formyltransferase, EC 2.1.2.2
   10-Formyltetrahydrofolate + N1-(5-Phospho-D-ribosyl)glycinamide ⇌ N2-Formyl-N1-(5-phospho-D-ribosyl)glycinamide + H+ + 5,6,7,8-Tetrahydrofolate  (cytosol)
   Genes: HCFLCFEL_02886

7. Phosphoribosylformylglycinamidine synthase, EC 6.3.5.3
   ATP + N2-Formyl-N1-(5-phospho-D-ribosyl)glycinamide + L-Glutamine + H2O → ADP + 2-(Formamido)-N1-(5-phospho-D-ribosyl)acetamidine + L-Glutamate + 2 H+ + Phosphate  (cytosol)
   Genes: HCFLCFEL_00073 or (HCFLCFEL_00074 and HCFLCFEL_00303)

8. Phosphoribosylaminoimidazole synthase, EC 6.3.3.1
   ATP + 2-(Formamido)-N1-(5-phospho-D-ribosyl)acetamidine → ADP + 5-amino-1-(5-phospho-D-ribosyl)imidazole + H+ + Phosphate  (cytosol)
   Genes: HCFLCFEL_00045

9. Phosphoribosylaminoimidazole carboxylase, EC 6.3.4.18
   5-amino-1-(5-phospho-D-ribosyl)imidazole + ATP + Bicarbonate → 5-phosphoribosyl-5-carboxyaminoimidazole + ADP + H+ + Phosphate  (cytosol)

10. Phosphoribosylaminoimidazole carboxylase (mutase rxn), EC 5.4.99.18
   5-amino-1-(5-phospho-D-ribosyl)imidazole-4-carboxylate ⇌ 5-phosphoribosyl-5-carboxyaminoimidazole  (cytosol)
   Genes: HCFLCFEL_02839

11. Aminoimidazole riboside kinase
   Aminoimidazole-riboside + ATP → ADP + 5-amino-1-(5-phospho-D-ribosyl)imidazole + 3 H+  (cytosol)
   Genes: HCFLCFEL_03175

12. Aspartate carbamoyltransferase, EC 2.1.3.2
   L-Aspartate + Carbamoyl phosphate → N-Carbamoyl-L-aspartate + H+ + Phosphate  (cytosol)
   Genes: HCFLCFEL_00827

13. Dihydroorotase, EC 3.5.2.3
   (S)-Dihydroorotate + H2O ⇌ N-Carbamoyl-L-aspartate + H+  (cytosol)
   Genes: HCFLCFEL_00828

14. CTP synthase (glutamine), EC 6.3.4.2
   ATP + L-Glutamine + H2O + UTP → ADP + CTP + L-Glutamate + 2 H+ + Phosphate  (cytosol)
   Genes: HCFLCFEL_02094

15. Dihydoorotic acid dehydrogenase (quinone8)
   (S)-Dihydroorotate + Ubiquinone-8 → Orotate + Ubiquinol-8  (cytosol)
   Genes: HCFLCFEL_02168

16. Orotate phosphoribosyltransferase, EC 2.4.2.10
   Orotidine 5'-phosphate + Diphosphate ⇌ Orotate + 5-Phospho-alpha-D-ribose 1-diphosphate  (cytosol)
   Genes: HCFLCFEL_03407

17. Glutamine phosphoribosyldiphosphate amidotransferase, EC 2.4.2.14
   L-Glutamine + H2O + 5-Phospho-alpha-D-ribose 1-diphosphate → L-Glutamate + Diphosphate + 5-Phospho-beta-D-ribosylamine  (cytosol)
   Genes: HCFLCFEL_00044

18. Phosphoribosylglycinamide synthase, EC 6.3.4.13
   ATP + Glycine + 5-Phospho-beta-D-ribosylamine ⇌ ADP + N1-(5-Phospho-D-ribosyl)glycinamide + H+ + Phosphate  (cytosol)
   Genes: HCFLCFEL_00050

19. GAR transformylase-T, EC 2.1.2.-
   ATP + Formate + N1-(5-Phospho-D-ribosyl)glycinamide → ADP + N2-Formyl-N1-(5-phospho-D-ribosyl)glycinamide + H+ + Phosphate  (cytosol)

20. Dihydoorotic acid dehydrogenase  irreversible, EC 1.3.99.11
   (S)-Dihydroorotate + O2 → Hydrogen peroxide + Orotate  (cytosol)
   Genes: HCFLCFEL_02168

21. IMP dehydrogenase, EC 1.1.1.205
   H2O + IMP + NAD+ → H+ + NADH + Xanthosine 5'-phosphate  (cytosol)
   Genes: HCFLCFEL_02937 or (HCFLCFEL_02765 and HCFLCFEL_02937 and HCFLCFEL_02947)

22. GMP synthase, EC 6.3.5.2
   ATP + L-Glutamine + H2O + Xanthosine 5'-phosphate → AMP + L-Glutamate + GMP + 2 H+ + Diphosphate  (cytosol)
   Genes: HCFLCFEL_01741 or HCFLCFEL_02922

23. Orotidine-5'-phosphate decarboxylase, EC 4.1.1.23
   H+ + Orotidine 5'-phosphate → CO2 + UMP  (cytosol)
   Genes: HCFLCFEL_00832

24. Phosphoribosylaminoimidazolesuccinocarboxamide synthase, EC 6.3.2.6
   5-amino-1-(5-phospho-D-ribosyl)imidazole-4-carboxylate + L-Aspartate + ATP → (S)-2-[5-Amino-1-(5-phospho-D-ribosyl)imidazole-4-carboxamido]succinate + ADP + H+ + Phosphate  (cytosol)
   Genes: HCFLCFEL_00057

25. YUMP synthetase
   Alpha-D-Ribose 5-phosphate + Uracil ⇌ H2O + Pseudouridine 5 phosphate  (cytosol)
   Genes: HCFLCFEL_01272 or HCFLCFEL_02977 or HCFLCFEL_03141 or (HCFLCFEL_02100 and HCFLCFEL_02162)

Subsystem: Purine and Pyrimidine Biosynthesis